# Phosphatidylethanolamine Biosynthesis PE(20:2(11Z,14Z)/14:1(9Z)) (PW133126)

Organism: Mus musculus
Category: Metabolic
Propagated by homology from PW016334

## Summary
Phosphatidylethanolamines (PE) are a class of phospholipids that incorporate a phosphoric acid headgroup into a diacylglycerol backbone. They are the second most abundant phospholipid in eukaryotic cell membranes, and contrary to phosphatidylcholine, it is concentrated with phosphatidylserine in the cell membrane's inner leaflet. In Homo sapiens, there exist two phosphatidylethanolamine biosynthesis pathways. In the visualization, all enzymes that are dark green in colour are membrane-localized. The first pathway synthesizes phosphatidylethanolamine from ethanolamine via the Kennedy pathway. First, the cytosol-localized enzyme choline/ethanolamine kinase catalyzes the conversion of choline into phosphocholine. Second, choline-phosphate cytidylyltransferase, localized to the endoplasmic reticulum membrane, catalyzes the conversion of phosphocholine to CDP-choline. Last, choline/ethanolaminephosphotransferase catalyzes phosphatidylcholine biosynthesis from CDP-choline. It requires either magnesium or manganese ions as cofactors. Phosphatidylethanolamine is also synthesized from phosphatidylserine at the mitochondrial inner membrane by phosphatidylserine decarboxylase. Phosphatidylserine, itself, is synthesized using a base-exchange reaction with phosphatidylcholine. This reaction is catalyzed by phosphatidylserine synthase which is located in the endoplasmic reticulum membrane.

## Reactions among these elements
1. Ethanolamine + Adenosine triphosphate => O-Phosphoethanolamine + Adenosine diphosphate + Hydrogen Ion; enzyme: Choline/ethanolamine kinase (Chka)
2. Cytidine triphosphate + O-Phosphoethanolamine => Pyrophosphate + CDP-ethanolamine; enzyme: Ethanolamine-phosphate cytidylyltransferase (Pcyt2)
3. CDP-ethanolamine + DG(20:2(11Z,14Z)/14:1(9Z)/0:0) => Cytidine monophosphate + PE(20:2(11Z,14Z)/14:1(9Z)); enzyme: Choline/ethanolaminephosphotransferase
4. PC(20:2(11Z,14Z)/14:1(9Z)) + L-Serine => Choline + PS(20:2(11Z,14Z)/14:1(9Z)); enzyme: Phosphatidylserine synthase
5. PS(20:2(11Z,14Z)/14:1(9Z)) => PE(20:2(11Z,14Z)/14:1(9Z)) + Carbon dioxide; enzyme: Phosphatidylserine decarboxylase

## Proteins
Ethanolamine-phosphate cytidylyltransferase (Pcyt2, Q922E4)

## Metabolites
Adenosine diphosphate; Adenosine triphosphate; Carbon dioxide; CDP-ethanolamine; Choline; Cytidine monophosphate; Cytidine triphosphate; DG(20:2(11Z,14Z)/14:1(9Z)/0:0); Ethanolamine; Hydrogen Ion; L-Serine; O-Phosphoethanolamine; PC(20:2(11Z,14Z)/14:1(9Z)); PE(20:2(11Z,14Z)/14:1(9Z)); Phosphatidylcholine; PS(20:2(11Z,14Z)/14:1(9Z)); Pyrophosphate